One subsystem of Path2Models BMID000000142737, a genome-scale metabolic model of Corynebacterium pseudotuberculosis 1/06-A: 1 reaction and 1 gene.
The model assigns no subsystems; reactions are grouped by the KEGG pathway of their KEGG reaction, so a group may be only a fragment of its pathway. Arrows are two-way because the pipeline did not curate directions.

- sedoheptulose 7-phosphate(2-) + 1-deoxy-1-imino-D-erythrose 4-phosphate <-> 3-amino-3-deoxy-D-fructose 6-phosphate + D-ribose 5-phosphate in the intracellular. sedoheptulose-7-phosphate:D-glyceraldehyde-3-phosphate glycolaldehydetransferase (EC 2.2.1.-, 2.2.1.1), encoded by Cp106_1080.

Subsystem: Biosynthesis of ansamycins